One subsystem of NT5020 (franciscozorrilla/melanie_screen_GEMs), a genome-scale metabolic model of an organism or community that the file does not name: 45 reactions and 10 genes.
The model file names no subsystems; reactions are grouped by the subsystem or pathway that their identifiers have in BiGG, VMH, KEGG or MetaCyc, so a group may be only a fragment of its pathway.

reaction | equation | compartment | EC | gene rule | PMID
Acetyl-CoA acyltransferase (hexadecanoyl-CoA), (r) | 3-Oxooctadecanoyl-CoA + Coenzyme A ⇌ Acetyl-CoA + Palmitoyl-CoA (n-C16:0CoA) | cytosol | - | - | -
Acetyl-CoA C-acetyltransferase | 2 Acetyl-CoA ⇌ Acetoacetyl-CoA + Coenzyme A | cytosol | 2.3.1.9 | - | -
3-ketoacyl-CoA thiolase | Acetoacetyl-CoA + Coenzyme A → 2 Acetyl-CoA | cytosol | 2.3.1.9 | - | -
Acetyl-CoA C-acyltransferase (octanoyl-CoA) (r) | Acetyl-CoA + Octanoyl-CoA (n-C8:0CoA) ⇌ 3-Oxodecanoyl-CoA + Coenzyme A | cytosol | 2.3.1.9 | - | -
Acetyl-CoA C-acyltransferase (dodecanoyl-CoA) (r) | Acetyl-CoA + Dodecanoyl-CoA (n-C12:0CoA) ⇌ 3-Oxotetradecanoyl-CoA + Coenzyme A | cytosol | 2.3.1.9 | - | -
Acetyl-CoA carboxylase | Acetyl-CoA + ATP + Bicarbonate → ADP + H+ + Malonyl-CoA + Phosphate | cytosol | 6.4.1.2 | NC_014370_1_445 or NC_014371_1_485 or (NC_014371_1_485 and NC_014371_1_487) | -
Malonyl-CoA-ACP transacylase | Acyl carrier protein + Malonyl-CoA ⇌ Coenzyme A + Malonyl-[acyl-carrier protein] | cytosol | 2.3.1.86 | NC_014370_1_5 or NC_014371_1_514 | -
Fatty acid biosynthesis (n-C12:0) | Acetoacetyl-ACP + 14 H+ + 4 Malonyl-[acyl-carrier protein] + 10 Nicotinamide adenine dinucleotide phosphate - reduced → 4 Acyl carrier protein + 4 CO2 + Dodecanoyl-ACP (n-C12:0ACP) + 5 H2O + 10 Nicotinamide adenine dinucleotide phosphate | cytosol | - | NC_014370_1_4 | -
Acetyl-CoA ACP transacylase | Acyl carrier protein + Acetyl-CoA ⇌ Acetyl-ACP + Coenzyme A | cytosol | 2.3.1.86 | NC_014370_1_1204 or NC_014370_1_4 or NC_014370_1_5 or (NC_014370_1_1204 and NC_014370_1_5) | -
Beta-ketoacyl-ACP synthase | Acetyl-ACP + H+ + Malonyl-[acyl-carrier protein] → Acyl carrier protein + Acetoacetyl-ACP + CO2 | cytosol | 2.3.1.86 | NC_014370_1_1204 or NC_014370_1_4 | -
Fatty acid biosynthesis (n-C14:0) | Acetoacetyl-ACP + 17 H+ + 5 Malonyl-[acyl-carrier protein] + 12 Nicotinamide adenine dinucleotide phosphate - reduced → 5 Acyl carrier protein + 5 CO2 + 6 H2O + Myristoyl-ACP (n-C14:0ACP) + 12 Nicotinamide adenine dinucleotide phosphate | cytosol | - | NC_014370_1_4 | -
Phosphatidic acid synthase (Ecoli) | Glycerol 3-phosphate + 0.14 Cis-hexadec-9-enoyl-[acyl-carrier protein] (n-C16:1) + 0.04 Myristoyl-ACP (n-C14:0ACP) + Cis-octadec-11-enoyl-[acyl-carrier protein] (n-C18:1) + 0.72 Palmitoyl-ACP (n-C16:0ACP) + 0.1 Cis-tetradec-7-enoyl-[acyl-carrier protein] (n-C14:1) → 2 Acyl carrier protein + 0.02 Phosphatidate (E.coli) | cytosol | - | - | -
CDP-Diacylglycerol synthetase (Ecoli) | CTP + H+ + 0.02 Phosphatidate (E.coli) ⇌ Diphosphate + 0.02 CDPdiacylglycerol (E coli) | cytosol | - | NC_014370_1_1071 | -
CDP-Diacylglycerol pyrophostatase (Ecoli) | H2O + 0.02 CDPdiacylglycerol (E coli) → CMP + 2 H+ + 0.02 Phosphatidate (E.coli) | cytosol | - | - | -
Phosphatidylserine syntase (Ecoli) | L-Serine + 0.02 CDPdiacylglycerol (E coli) ⇌ CMP + H+ + 0.02 Phosphatidylserine (Ecoli) | cytosol | - | - | -
Phosphatidylserine decarboxylase (Ecoli) | H+ + 0.02 Phosphatidylserine (Ecoli) → CO2 + 0.02 Phosphatidylethanolamine (ecoli) | cytosol | 4.1.1.65 | - | -
Fatty acid biosynthesis (n-C16:0) | Acetoacetyl-ACP + 20 H+ + 6 Malonyl-[acyl-carrier protein] + 14 Nicotinamide adenine dinucleotide phosphate - reduced → 6 Acyl carrier protein + 6 CO2 + 7 H2O + 14 Nicotinamide adenine dinucleotide phosphate + Palmitoyl-ACP (n-C16:0ACP) | cytosol | - | NC_014370_1_4 | -
Fatty acid biosynthesis (n-C18:1) | Acetoacetyl-ACP + 22 H+ + 7 Malonyl-[acyl-carrier protein] + 15 Nicotinamide adenine dinucleotide phosphate - reduced → 7 Acyl carrier protein + 7 CO2 + 8 H2O + 15 Nicotinamide adenine dinucleotide phosphate + Cis-octadec-11-enoyl-[acyl-carrier protein] (n-C18:1) | cytosol | - | NC_014370_1_4 | -
3-hydroxy-myristoyl-ACP synthesis | Dodecanoyl-ACP (n-C12:0ACP) + 2 H+ + Malonyl-[acyl-carrier protein] + Nicotinamide adenine dinucleotide phosphate - reduced → (R)-3-Hydroxytetradecanoyl-[acyl-carrier protein] + Acyl carrier protein + CO2 + Nicotinamide adenine dinucleotide phosphate | cytosol | - | NC_014370_1_4 or (NC_014370_1_4 and NC_014371_1_339) | -
Beta-ketoacyl-ACP synthase (2) | Acetyl-CoA + H+ + Malonyl-[acyl-carrier protein] → Acetoacetyl-ACP + CO2 + Coenzyme A | cytosol | 2.3.1.180 | NC_014370_1_1204 or NC_014370_1_4 | -
Malonyl-ACP decarboxylase | H+ + Malonyl-[acyl-carrier protein] → Acetyl-ACP + CO2 | cytosol | 4.1.1.87 | NC_014370_1_1204 or NC_014370_1_4 | -
Acyl-CoA dehydrogenase (hexadecanoyl-CoA) | Flavin adenine dinucleotide oxidized + Palmitoyl-CoA (n-C16:0CoA) ⇌ Flavin adenine dinucleotide reduced + Trans-Hexadec-2-enoyl-CoA | cytosol | 1.3.99.3 | NC_014370_1_1113 | -
3-cis-2-trans-enoyl-CoA isomerase | Hexadecenoyl-CoA (n-C16:1CoA) ⇌ Trans-Hexadec-2-enoyl-CoA | cytosol | 5.3.3.8 | - | -
Acyl-CoA dehydrogenase (butanoyl-CoA) | Butanoyl-CoA + Flavin adenine dinucleotide oxidized ⇌ Crotonoyl-CoA + Flavin adenine dinucleotide reduced | cytosol | 1.3.99.3 | NC_014370_1_1113 | -
Acyl-CoA dehydrogenase (hexanoyl-CoA) | Flavin adenine dinucleotide oxidized + Hexanoyl-CoA (n-C6:0CoA) ⇌ Flavin adenine dinucleotide reduced + Trans-Hex-2-enoyl-CoA | cytosol | 1.3.99.3 | NC_014370_1_1113 | -
3-hydroxyacyl-CoA dehydratase (3-hydroxyhexanoyl-CoA) | (S)-3-Hydroxyhexanoyl-CoA ⇌ H2O + Trans-Hex-2-enoyl-CoA | cytosol | 4.2.1.74 | - | -
Acyl-CoA dehydrogenase (octanoyl-CoA) | Flavin adenine dinucleotide oxidized + Octanoyl-CoA (n-C8:0CoA) ⇌ Flavin adenine dinucleotide reduced + Trans-Oct-2-enoyl-CoA | cytosol | 1.3.99.3 | NC_014370_1_1113 | -
3-hydroxyacyl-CoA dehydratase (3-hydroxyoctanoyl-CoA) | (S)-3-Hydroxyoctanoyl-CoA ⇌ H2O + Trans-Oct-2-enoyl-CoA | cytosol | 4.2.1.74 | - | -
Acyl-CoA dehydrogenase (decanoyl-CoA) | Decanoyl-CoA (n-C10:0CoA) + Flavin adenine dinucleotide oxidized ⇌ Trans-Dec-2-enoyl-CoA + Flavin adenine dinucleotide reduced | cytosol | 1.3.99.3 | NC_014370_1_1113 | -
3-hydroxyacyl-CoA dehydratase (3-hydroxydecanoyl-CoA) | (S)-3-Hydroxydecanoyl-CoA ⇌ Trans-Dec-2-enoyl-CoA + H2O | cytosol | 4.2.1.74 | - | -
Acyl-CoA dehydrogenase (dodecanoyl-CoA) | Dodecanoyl-CoA (n-C12:0CoA) + Flavin adenine dinucleotide oxidized → Trans-Dodec-2-enoyl-CoA + Flavin adenine dinucleotide reduced | cytosol | 1.3.99.3 | NC_014370_1_1113 | -
3-hydroxyacyl-CoA dehydratase (3-hydroxydodecanoyl-CoA) | (S)-3-Hydroxydodecanoyl-CoA ⇌ Trans-Dodec-2-enoyl-CoA + H2O | cytosol | 4.2.1.74 | - | -
Acyl-CoA dehydrogenase (tetradecanoyl-CoA) | Flavin adenine dinucleotide oxidized + Tetradecanoyl-CoA (n-C14:0CoA) ⇌ Flavin adenine dinucleotide reduced + Trans-Tetradec-2-enoyl-CoA | cytosol | 1.3.99.3 | NC_014370_1_1113 | -
3-cis-2-trans-enoyl-CoA isomerase | Tetradecenoyl-CoA (n-C14:1CoA) ⇌ Trans-Tetradec-2-enoyl-CoA | cytosol | 5.3.3.8 | - | -
3-hydroxyacyl-CoA dehydratase (3-hydroxytetradecanoyl-CoA) | (S)-3-Hydroxytetradecanoyl-CoA ⇌ H2O + Trans-Tetradec-2-enoyl-CoA | cytosol | 4.2.1.74 | - | -
Acyl-CoA dehydrogenase (octadecanoyl-CoA) | Flavin adenine dinucleotide oxidized + Stearoyl-CoA (n-C18:0CoA) ⇌ Flavin adenine dinucleotide reduced + Trans-Octadec-2-enoyl-CoA | cytosol | - | NC_014370_1_1113 | -
3-cis-2-trans-enoyl-CoA isomerase | Octadecenoyl-CoA (n-C18:1CoA) ⇌ Trans-Octadec-2-enoyl-CoA | cytosol | 5.3.3.8 | - | -
3-hydroxyacyl-CoA dehydratase (3-hydroxyoctadecanoyl-CoA) | (S)-3-Hydroxyoctadecanoyl-CoA ⇌ H2O + Trans-Octadec-2-enoyl-CoA | cytosol | 4.2.1.134 | - | -
3-hydroxyacyl-CoA dehydrogenase (3-oxohexanoyl-CoA) | 3-Oxohexanoyl-CoA + H+ + Nicotinamide adenine dinucleotide - reduced ⇌ (S)-3-Hydroxyhexanoyl-CoA + Nicotinamide adenine dinucleotide | cytosol | 1.1.1.35 | - | -
3-hydroxyacyl-CoA dehydrogenase (3-oxooctanoyl-CoA) | 3-Oxooctanoyl-CoA + H+ + Nicotinamide adenine dinucleotide - reduced ⇌ (S)-3-Hydroxyoctanoyl-CoA + Nicotinamide adenine dinucleotide | cytosol | 1.1.1.35 | - | -
3-hydroxyacyl-CoA dehydrogenase (3-oxodecanoyl-CoA) | (S)-3-Hydroxydecanoyl-CoA + Nicotinamide adenine dinucleotide → 3-Oxodecanoyl-CoA + H+ + Nicotinamide adenine dinucleotide - reduced | cytosol | 1.1.1.35 | - | -
3-hydroxyacyl-CoA dehydrogenase (3-oxotetradecanoyl-CoA) | (S)-3-Hydroxytetradecanoyl-CoA + Nicotinamide adenine dinucleotide → 3-Oxotetradecanoyl-CoA + H+ + Nicotinamide adenine dinucleotide - reduced | cytosol | 1.1.1.35 | - | -
3-hydroxyacyl-CoA dehydrogenase (3-oxooctadecanoyl-CoA), peroxisomal | 3-Oxooctadecanoyl-CoA + H+ + Nicotinamide adenine dinucleotide - reduced ⇌ (S)-3-Hydroxyoctadecanoyl-CoA + Nicotinamide adenine dinucleotide | cytosol | 1.1.1.35 | - | -
3-hydroxyacyl-CoA dehydrogenase (3-oxododecanoyl-CoA) | 3-Oxododecanoyl-CoA + H+ + Nicotinamide adenine dinucleotide - reduced ⇌ (S)-3-Hydroxydodecanoyl-CoA + Nicotinamide adenine dinucleotide | cytosol | 1.1.1.35 | - | -
3-hydroxyacyl-CoA dehydrogenase (3-oxododecanoyl-CoA) | (S)-3-Hydroxydodecanoyl-CoA + Nicotinamide adenine dinucleotide → 3-Oxododecanoyl-CoA + H+ + Nicotinamide adenine dinucleotide - reduced | cytosol | 1.1.1.35 | - | -

Subsystem: Membrane Lipid Metabolism